1496.5989.PATRIC.KEGGprot.bhi (csbl/cdifficile_diet_interactions): D-Glutamine and D-glutamate metabolism
Organism: an organism or community that the file does not name
4 reactions and 5 genes.
The model file names no subsystems; reactions are grouped by the subsystem or pathway that their identifiers have in BiGG, VMH, KEGG or MetaCyc, so a group may be only a fragment of its pathway.
The model names genes by KEGG entries, such as hht:F506_08165. These are probably homologs, not this organism's own genes.

reaction | equation | compartment | EC | gene rule | PMID
D-Glutamine amidohydrolase | D-Glutamine + H2O → D-Glutamate + NH3 | cytosol | 3.5.1.2, 3.5.1.35, 3.5.1.38 | hht:F506_08165 or cdf:CD630_05580 | -
Glutamate Racemase | L-Glutamate ⇌ D-Glutamate | cytosol | 5.1.1.3 | cdf:CD630_35620 | -
UDP-N-acetylmuramoyl-L-alanine:D-glutamate ligase(ADP-forming) | UDP-N-acetylmuramoyl-L-alanine + ATP + D-Glutamate → UDP-N-acetylmuramoyl-L-alanyl-D-glutamate + ADP + Phosphate + H+ | cytosol | 6.3.2.9 | cdf:CD630_26530 | -
UDP-N-acetylmuramate:L-alanine ligase (ADP-forming) | ATP + L-Alanine + UDP-MurNAc → UDP-N-acetylmuramoyl-L-alanine + ADP + Phosphate + H+ | cytosol | 6.3.2.8 | cdf:CD630_35180 | -

Genes: hht:F506_08165, cdf:CD630_05580, cdf:CD630_35180, cdf:CD630_35620, cdf:CD630_26530